Primary bile acid biosynthesis in Tistrella mobilis (strain KA081020-065)
Subsystem of Path2Models BMID000000142496, a genome-scale metabolic model of Tistrella mobilis (strain KA081020-065). It holds 2 reactions and 1 gene.
The model assigns no subsystems; reactions are grouped by the KEGG pathway of their KEGG reaction, so a group may be only a fragment of its pathway. Arrows are two-way because the pipeline did not curate directions.

1. 3alpha,7alpha-dihydroxy-5beta-cholestanoyl-CoA 25-epimerase (MNXR18350_i), EC 5.1.99.4
   (25R)-3alpha,7alpha-dihydroxy-5beta-cholestan-26-oyl-CoA(4-) ⇌ (25S)-3α,7α-dihydroxy-5β-cholestanoyl-CoA  (intracellular)
   Genes: TMO_a0051

2. 3alpha,7alpha,12alpha-trihydroxy-5beta-cholestan-26-oyl-CoA 25-epimerase (MNXR60899_i), EC 5.1.99.4
   (25R)-3alpha,7alpha,12alpha-trihydroxy-5beta-cholestan-26-oyl-CoA(4-) ⇌ (25S)-3α,7α,12α-trihydroxy-5β-cholestanoyl-CoA  (intracellular)
   Genes: TMO_a0051